One subsystem of 2016_01_18_meoh_models (marichards/methanococcus), a genome-scale metabolic model of an organism or community that the file does not name: 3 reactions and 5 genes.

reaction | equation | compartment | EC | gene rule | PMID
L-Glutamate:ammonia ligase (ADP-forming) | ATP + NH3 + L-Glutamate => H+ + Phosphate + ADP + L-Glutamine | cytosol | 6.3.1.2 | mmp1206 | -
L-Glutamate:NADP+ oxidoreductase (transaminating) | NADP + 2 L-Glutamate <=> H+ + NADPH + L-Glutamine + 2-Oxoglutarate | cytosol | 1.4.1.13 | mmp0082 and mmp0081 and mmp0080 | -
L-aspartate:L-glutamine amido-ligase (AMP-forming) | H2O + ATP + L-Aspartate + L-Glutamine => PPi + L-Glutamate + AMP + L-Asparagine | cytosol | 6.3.5.4 | mmp0918 | -

Genes: mmp1206, mmp0082, mmp0081, mmp0080, mmp0918

Subsystem: Glutamine/Glutamate/Aspartate/Asparagine Biosynthesis